Vitamin B6 metabolism in Apilactobacillus kunkeei
Subsystem of Lactobacillus kunkeei strain LAfl (Tjmoutinho/Lactobacillus), a genome-scale metabolic model of Apilactobacillus kunkeei. It holds 7 reactions and 4 genes.
The model file names no subsystems; reactions are grouped by the subsystem or pathway that their identifiers have in BiGG, VMH, KEGG or MetaCyc, so a group may be only a fragment of its pathway.

1. D-erythrose 4-phosphate:NAD+ oxidoreductase, EC 1.2.1.72
   H2O + NAD + D-Erythrose4-phosphate → NADH + 2 H+ + 4-Phosphoerythronate  (cytosol)
   Genes: 148814_._19_._peg_._398

2. ATP:pyridoxal 5'-phosphotransferase, EC 2.7.1.35
   ATP + Pyridoxal ⇌ ADP + Pyridoxal phosphate + H+  (cytosol)
   Genes: 148814_._19_._peg_._1336

3. O-Phospho-4-hydroxy-L-threonine phospho-lyase (adding water), EC 4.2.3.1
   H2O + 4-(Phosphonooxy)-threonine → Phosphate + 4-Hydroxy-L-threonine  (cytosol)
   Genes: 148814_._19_._peg_._1335

4. ATP:pyridoxine 5'-phosphotransferase, EC 2.7.1.-, 2.7.1.35
   ATP + Pyridoxol ⇌ ADP + H+ + Pyridoxine phosphate  (cytosol)
   Genes: 148814_._19_._peg_._1336

5. ATP:pyridoxal 5'-phosphotransferase, EC 2.7.1.35
   ATP + PM ⇌ ADP + H+ + Pyridoxamine phosphate  (cytosol)
   Genes: 148814_._19_._peg_._1336

6. O-Phospho-4-hydroxy-L-threonine:2-oxoglutarate aminotransferase, EC 2.6.1.52
   2-Oxoglutarate + 4-(Phosphonooxy)-threonine ⇌ L-Glutamate + 2-Oxo-3-hydroxy-4-phosphobutanoate  (cytosol)
   Genes: 148814_._19_._peg_._438

7. Pyridoxal 5-phosphate synthase
   L-Glutamine + Glyceraldehyde3-phosphate + D-Ribulose5-phosphate → 3 H2O + Phosphate + Pyridoxal phosphate + L-Glutamate + H+  (cytosol)

Genes: 148814_._19_._peg_._398, 148814_._19_._peg_._1336, 148814_._19_._peg_._1335, 148814_._19_._peg_._438